# Quorum sensing - Enterobacter hormaechei CAV1176
KEGG pathway ehm02024
Organism: Enterobacter hormaechei CAV1176 (Prokaryotes > Bacteria > Enterobacteria > Enterobacter)
The steps and any description are KEGG's general ones. This genome's genes are matched to them by orthology.
Class: Cellular Processes > Cellular community - prokaryotes

Interactions and regulation (reference wiring, genes placed by orthology)
Key: -> activation, -| inhibition, => induced expression, =| repressed expression, --- binding, -+- dissociation, ..> indirect effect, -/- lost interaction, ... state change.
AB284_06395 [qseC] -> AB284_06400 [qseB]; AB284_18695 [kdpE]; AB284_09045 [glrR] (phosphorylation)
AB284_09045 [glrR] =| AB284_01785 [fusR] (indirect effect)
AB284_06400 [qseB] => AB284_11960 [flhD]; AB284_11965 [flhC]
AB284_06400 [qseB] =| AB284_01785 [fusR]
AB284_09035 [glrK] -> AB284_09045 [glrR] (phosphorylation)
AB284_08275 [luxS] is linked to R-THMF (relation type not given)
R-THMF is linked to AB284_05835 [lsrR] (relation type not given)
AB284_05835 [lsrR] =| AB284_05840 [lsrA]; AB284_05855 [lsrB]; AB284_05845 [lsrC]; AB284_05850 [lsrD]; AB284_05860 [lsrF]; AB284_05865 [lsrG]; AB284_05830 [lsrK]; AB284_05835 [lsrR]
AB284_13220 [rpfF] is linked to AB284_13225 [gmr] via cis-2-Dodecenoic acid
AB284_03995 [crp] => AB284_23850 [zur]

Genes
AB284_08275: S-ribosylhomocysteinase [K07173; EC 4.4.1.21]
hfq (AB284_22975): RNA-binding protein Hfq [K03666]
AB284_13030: hypothetical protein [K01657; EC 4.1.3.27]
AB284_08685: phospho-2-dehydro-3-deoxyheptonate aldolase [K01626; EC 2.5.1.54]
AB284_15790: phospho-2-dehydro-3-deoxyheptonate aldolase [K01626; EC 2.5.1.54]
AB284_18470: phospho-2-dehydro-3-deoxyheptonate aldolase [K01626; EC 2.5.1.54]
AB284_15100: PhzF family phenazine biosynthesis protein [K06998; EC 5.3.3.17]
AB284_06395: sensor protein QseC [K07645; EC 2.7.13.3]
AB284_06400: transcriptional regulator [K07666]
AB284_09035: histidine kinase [K07711; EC 2.7.13.3]
AB284_09045: response regulator GlrR [K07715]
AB284_11960: transcriptional regulator [K02403]
AB284_11965: transcriptional regulator [K02402]
AB284_18695: transcriptional regulator [K07667]
AB284_01785: fimbrial protein [K20264]
AB284_11505: LuxR family transcriptional regulator [K07782]
AB284_05855: autoinducer 2-binding protein lsrB [K10555]
AB284_05845: ABC transporter permease [K10556]
AB284_05850: autoinducer 2 import system permease LsrD [K10557]
AB284_05840: ABC transporter ATP-binding protein [K10558]
AB284_05830: autoinducer kinase [K11216; EC 2.7.1.189]
AB284_05835: transcriptional regulator LsrR [K11531]
AB284_05860: autoinducer 2 aldolase [K08321; EC 2.3.1.245]
AB284_05865: autoinducer-2 (AI-2) modifying protein LsrG [K11530; EC 5.3.1.32]
AB284_00720: conjugal transfer protein TrbB [K20527; EC 7.4.2.8]
AB284_02295: conjugal transfer protein TrbB [K20527; EC 7.4.2.8]
AB284_00725: conjugal transfer protein TrbC [K20528]
AB284_02300: conjugal transfer protein TrbC [K20528]
AB284_00730: conjugal transfer protein [K20529]
AB284_02305: conjugal transfer protein TrbD [K20529]
AB284_00735: conjugal transfer protein TrbE [K20530; EC 7.4.2.8]
AB284_02310: conjugal transfer protein TrbE [K20530; EC 7.4.2.8]
AB284_00740: conjugal transfer protein TrbJ [K20266]
AB284_02315: conjugal transfer protein TrbJ [K20266]
AB284_00750: conjugal transfer protein TrbL [K07344]
AB284_02325: conjugal transfer protein TrbL [K07344]
AB284_00755: conjugal transfer protein TrbF [K20531]
AB284_02330: conjugal transfer protein TrbF [K20531]
AB284_00765: conjugal transfer protein TrbG [K20532]
AB284_02335: conjugal transfer protein TrbG [K20532]
AB284_00770: conjugal transfer protein TraI [K20533]
AB284_02340: conjugal transfer protein TrbI [K20533]
AB284_03595: leucine ABC transporter substrate-binding protein [K01999]
AB284_03615: leucine ABC transporter substrate-binding protein [K01999]
AB284_11870: amino acid ABC transporter substrate-binding protein [K01999]
AB284_03620: branched-chain amino acid transporter permease subunit LivH [K01997]
AB284_11865: branched-chain amino acid transporter permease subunit LivH [K01997]
livM (AB284_03625): leucine/isoleucine/valine transporter permease subunit [K01998]
AB284_11860: branched-chain amino acid ABC transporter permease [K01998]
livG (AB284_03630): leucine/isoleucine/valine transporter ATP-binding subunit [K01995]
AB284_11855: ABC transporter [K01995]
livF (AB284_03635): leucine/isoleucine/valine transporter ATP-binding subunit [K01996]
AB284_11850: ABC transporter ATP-binding protein [K01996]
rcsA (AB284_11365): capsule biosynthesis protein CapA [K07781]
AB284_13220: enoyl-CoA hydratase [K13816]
AB284_13225: RNase II stability modulator [K14051; EC 3.1.4.52]
AB284_12415: long-chain fatty acid--CoA ligase [K01897; EC 6.2.1.3]
AB284_03995: Crp/Fnr family transcriptional regulator [K10914]
AB284_23850: zinc uptake transcriptional repressor [K09823]
ribA (AB284_13175): GTP cyclohydrolase [K01497; EC 3.5.4.25]
ribD (AB284_20150): 5-amino-6-(5-phosphoribosylamino)uracil reductase [K11752; EC 3.5.4.26, 1.1.1.193]
AB284_13560: membrane protein [K09936]
AB284_14630: hypothetical protein [K09936]
AB284_14635: membrane protein [K09936]
AB284_01980: multidrug transporter [K18139]
AB284_10545: multidrug resistance outer membrane protein MdtQ [K18139]
AB284_14590: transporter [K18139]
AB284_18070: RND transporter [K18139]
AB284_12910: peptide ABC transporter substrate-binding protein [K15580]
AB284_13405: peptide ABC transporter substrate-binding protein [K15580]
AB284_17215: peptide ABC transporter substrate-binding protein [K15580]
oppB (AB284_12915): oligopeptide transporter permease [K15581]
AB284_12920: peptide ABC transporter permease [K15582]
oppD (AB284_12925): oligopeptide transporter ATP-binding component [K15583]
AB284_12930: peptide ABC transporter ATP-binding protein [K10823]
AB284_10765: ABC transporter substrate-binding protein [K02035]
AB284_13860: peptide ABC transporter substrate-binding protein [K02035]
AB284_19330: ABC transporter substrate-binding protein [K02035]
AB284_20630: ABC transporter substrate-binding protein [K02035]
AB284_10770: ABC transporter permease [K02033]
AB284_13855: peptide ABC transporter permease [K02033]
AB284_19335: peptide ABC transporter permease [K02033]
AB284_20625: peptide ABC transporter [K02033]
AB284_13850: D-ala-D-ala transporter subunit [K02034]
AB284_19340: peptide ABC transporter permease [K02034]
AB284_20620: diguanylate cyclase [K02034]
AB284_10780: peptide ABC transporter ATP-binding protein [K02031]
AB284_13845: peptide ABC transporter substrate-binding protein [K02031]
AB284_19345: peptide ABC transporter ATP-binding protein [K02031]
dppD (AB284_20640): peptide ABC transporter ATP-binding protein [K02031]
AB284_10785: peptide ABC transporter ATP-binding protein [K02032]
AB284_13840: peptide ABC transporter ATP-binding protein [K02032]
AB284_19350: peptide ABC transporter ATP-binding protein [K02032]
AB284_20635: peptide ABC transporter ATPase [K02032]
AB284_02510: membrane protein insertase [K03217]
secE (AB284_24165): preprotein translocase subunit SecE [K03073]
secG (AB284_05465): preprotein translocase subunit SecG [K03075]
secY (AB284_04265): preprotein translocase subunit SecY [K03076]
yajC (AB284_20190): preprotein translocase subunit YajC [K03210]
secA (AB284_21260): preprotein translocase subunit SecA [K03070; EC 7.4.2.8]
AB284_03570: cell division protein FtsY [K03110]
AB284_01320: preprotein translocase subunit SecB [K03071]
AB284_08630: signal recognition particle [K03106; EC 3.6.5.4]
